Aflatoxin biosynthesis in Gluconobacter oxydans H24
Subsystem of Path2Models BMID000000142172, a genome-scale metabolic model of Gluconobacter oxydans H24. It holds 1 reaction and 6 genes.
The model assigns no subsystems; reactions are grouped by the KEGG pathway of their KEGG reaction, so a group may be only a fragment of its pathway. Arrows are two-way because the pipeline did not curate directions.

reaction | equation | compartment | EC | gene rule | PMID
MNXR358_i: Acetyl-CoA:carbon-dioxide ligase (ADP-forming) | H(+) + malonyl-CoA(5-) + ADP + phosphate ⇌ acetyl-CoA(4-) + ATP + bicarbonate | intracellular | 6.4.1.2 | B932_0280 or B932_0931 or B932_1937 or B932_1938 or B932_3048 or B932_3049 | -